Ether lipid metabolism in Wolinella succinogenes DSM 1740
Subsystem of 273121.8 (emmamglass/PATHGENN), a genome-scale metabolic model of Wolinella succinogenes DSM 1740. It holds 3 reactions and 4 genes.
The model file names no subsystems; reactions are grouped by the subsystem or pathway that their identifiers have in BiGG, VMH, KEGG or MetaCyc, so a group may be only a fragment of its pathway.
Gene identifiers with a prefix, such as wsu:WS0018, appear to be sequence matches in KEGG and can belong to other species.

reaction | equation | compartment | EC | gene rule | PMID
rxn07264_c: Plasmanylcholine 2-acylhydrolase | 1-Radyl-2-acyl-sn-glycero-3-phosphocholine + H2O <=> Carboxylic acid + 1-Alkyl-sn-glycero-3-phosphocholine + H+ | cytosol | 3.1.1.4 | wsu:WS0018 | -
rxn07256_c: Plasmenylethanolamine 2-acylhydrolase | Plasmenylethanolamine + H2O <=> 1-Alkenylglycerophosphoethanolamine + Carboxylic acid + H+ | cytosol | 3.1.1.4 | wsu:WS0018 | -
rxn33140_c: R07385 | H2O + Plasmenylethanolamine <=> Aminoethanol + 2-Acyl-1-(1-alkenyl)-sn-glycero-3-phosphate + H+ | cytosol | 3.1.4.4 | fsi:Flexsi_0525 or hmr:Hipma_0927 or aal:EP13_15830 | -